One subsystem of D2R04 (sirno/niche_expansion_data), a genome-scale metabolic model of an organism or community that the file does not name: 3 reactions.
The model file names no subsystems; reactions are grouped by the subsystem or pathway that their identifiers have in BiGG, VMH, KEGG or MetaCyc, so a group may be only a fragment of its pathway.

1. Cyanate transport via proton symport
   Cyanate [extracellular space] + H+ [extracellular space] -> Cyanate [cytosol] + H+ [cytosol]

2. D-galactarte transport via proton symport, reversible
   D-Galactarate [extracellular space] + H+ [extracellular space] <-> D-Galactarate [cytosol] + H+ [cytosol]

3. 4-aminobutyrate/glutamate antiport
   4-Aminobutanoate [cytosol] + L-Glutamate [extracellular space] <-> L-Glutamate [cytosol] + 4-Aminobutanoate [extracellular space]

Subsystem: Putative Transporters